A KEGG organism pathway
Organism: Cetobacterium somerae (Prokaryotes > Bacteria > Fusobacteriota > Cetobacterium)
Derived from the reference map by orthology, which does not show that the pathway is active here.

[Reactions]
- Links Hydrogen sulfide and Sulfur. Hydrogen sulfide + NAD+ <=> Sulfur + NADH + H+ (R10419, EC 1.8.1.18). Catalysed by CoA-dependent NAD(P)H sulfur oxidoreductase: MKD34_00060.
- Links Hydrogen sulfide and Sulfur. Hydrogen sulfide + NADP+ <=> Sulfur + NADPH + H+ (R10438, EC 1.8.1.18). Catalysed by CoA-dependent NAD(P)H sulfur oxidoreductase: MKD34_00060.

The pathway described above: Sulfur cycle - Cetobacterium somerae
KEGG pathway csom01320
Class: Pathway map

[Modules complete in this genome]
- Sulfur reduction, sulfur => sulfide (M00986)
